S-adenosyl-L-methionine cycle II in an organism or community that the file does not name
Subsystem of bin_207 (David-Lee86/min-com-choc), a genome-scale metabolic model of an organism or community that the file does not name. It holds 3 reactions and 3 genes.

reaction | equation | compartment | EC | gene rule | PMID
ADENOSYLHOMOCYSTEINASE-RXN: S-Adenosyl-L-homocysteine hydrolase | S-adenosyl-L-homocysteine + H2O => L-homocysteine + adenosine | cytosol | - | bin_207_contig5_371014_372330_- | -
HOMOCYSMET-RXN: 5-methyltetrahydropteroyltri-L-glutamate:L-homocysteine S-methyltransferase | 5-methyltetrahydropteroyl tri-L-glutamate + L-homocysteine => tetrahydropteroyl tri-L-glutamate + L-methionine | cytosol | - | bin_207_contig11_402346_404643_+ | -
S-ADENMETSYN-RXN: ATP:L-methione S-adenosyltransferase | ATP + L-methionine + H2O => S-adenosyl-L-methionine + phosphate + diphosphate | cytosol | - | bin_207_contig5_148046_149230_+ | -